E_rectale_ATCC33656 (cumbof/muODE): cob(II)yrinate a,c-diamide biosynthesis I (early cobalt insertion)
Organism: an organism or community that the file does not name
6 reactions and 3 genes.

- 2 S-Adenosyl-L-methionine + UroporphyrinogenIII ⇌ H+ + 2 S-Adenosyl-homocysteine + Precorrin 2 in the cytosol. S-Adenosyl-L-methionine:uroporphyrin-III C-methyltransferase (EC 2.1.1.107), encoded by NC_012781_1_776.
- S-Adenosyl-L-methionine + Cobalt-precorrin 3 ⇌ S-Adenosyl-homocysteine + Cobalt-precorrin 4 in the cytosol. precorrin-3B C17-methyltransferase (EC 2.1.1.272), no gene assigned.
- S-Adenosyl-L-methionine + UroporphyrinogenIII ⇌ H+ + S-Adenosyl-homocysteine + Precorrin 1 in the cytosol. S-adenosyl-L-methionine:uroporphyrinogen-III C-methyltransferase (EC 2.1.1.107), encoded by NC_012781_1_776.
- S-Adenosyl-L-methionine + Precorrin 1 ⇌ S-Adenosyl-homocysteine + Precorrin 2 in the cytosol. S-adenosyl-L-methionine:precorrin-1 C-methyltransferase (EC 2.1.1.107), encoded by NC_012781_1_776.
- S-Adenosyl-L-methionine + Cobalt-precorrin 5B ⇌ S-Adenosyl-homocysteine + Cobalt-precorrin 6 in the cytosol. S-adenosyl-L-methionine:cobalt-precorrin-5B (C1)-methyltransferase (EC 2.1.1.195), encoded by NC_012781_1_1693.
- 2 H2O + 2 ATP + 2 L-Glutamine + Cobyrinate → 2 Phosphate + 2 H+ + 2 ADP + 2 L-Glutamate + Cob(II)yrinate diamide in the cytosol. cobyrinate:L-glutamine amido-ligase (ADP-forming) (EC 6.3.5.11), encoded by NC_012781_1_1688.